new_model_v2 (LewisLabUCSD/celegans_reconciliation): lysine degradation
Organism: an organism or community that the file does not name
15 reactions and 13 genes.

1. Trimethyllysine dioxygenase, EC 1.14.11.8
   2-Oxoglutarate + N6,N6,N6-Trimethyl-L-lysine + O2 => CO2 + 3-Hydroxy-N6,N6,N6-trimethyl-L-lysine + Succinate  (nucleus)
   Genes: (D2089.5) or (M05D6.7)
   Note: proteins: D2089.5, M05D6.7

2. S-Adenosyl-L-methionine, EC 2.1.1.43
   S-Adenosyl-L-methionine + Peptidyl-L-lysine => H+ + S-Adenosyl-L-homocysteine + protein N6-methyl-L-lysine  (cytosol)
   Genes: C32D5.5
   Note: proteins: C32D5.5

3. S-Adenosyl-L-methionine, EC 2.1.1.43
   S-Adenosyl-L-methionine + protein N6-methyl-L-lysine => S-Adenosyl-L-homocysteine + Histone N6,N6-dimethyl-L-lysine  (cytosol)
   Genes: C32D5.5
   Note: proteins: C32D5.5

4. S-Adenosyl-L-methionine, EC 2.1.1.43
   S-Adenosyl-L-methionine + Histone N6,N6-dimethyl-L-lysine => H+ + S-Adenosyl-L-homocysteine + Histone N6,N6,N6-trimethyl-L-lysine  (cytosol)
   Genes: C32D5.5
   Note: proteins: C32D5.5

5. Hydrolases; Acting on peptide bonds, EC 3.4.-.-
   2 H2O + Histone N6,N6,N6-trimethyl-L-lysine => N6,N6,N6-Trimethyl-L-lysine + Peptide  (cytosol)
   Genes: (Y116F11B.3) or (F23B2.11) or (F23B2.12) or (ZK688.6) or (ZK112.1)
   Note: proteins: Y116F11B.3, F23B2.11, F23B2.12, ZK688.6, ZK112.1

6. Trimethyllysine dioxygenase, EC 1.14.11.8
   2-Oxoglutarate + O2 + N6,N6,N6-Trimethyl-L-lysine => CO2 + Succinate + 3-Hydroxy-N6,N6,N6-trimethyl-L-lysine  (cytosol)
   Genes: (D2089.5) or (M05D6.7)
   Note: proteins: D2089.5, M05D6.7

7. Glycine hydroxymethyltransferase, EC 4.1.2.-
   3-Hydroxy-N6,N6,N6-trimethyl-L-lysine <=> Glycine + 4-Trimethylammoniobutanal  (cytosol)

8. 4-trimethylammoniobutyraldehyde dehydrogenase, EC 1.2.1.47
   H2O + Nicotinamide adenine dinucleotide + 4-Trimethylammoniobutanal => 2 H+ + Nicotinamide adenine dinucleotide - reduced + 4-Trimethylammoniobutanoate  (cytosol)
   Genes: F54D8.32
   Note: proteins: Y69F12A.2

9. γ-butyrobetaine dioxygenase, EC 1.14.11.1
   2-Oxoglutarate + O2 + 4-Trimethylammoniobutanoate => CO2 + Succinate + L-Carnitine  (cytosol)
   Genes: (D2089.5) or (M05D6.7)
   Note: proteins: D2089.5, M05D6.7

10. S-Adenosyl-L-methionine, EC 2.1.1.43
   Peptidyl-L-lysine + S-Adenosyl-L-methionine => protein N6-methyl-L-lysine + H+ + S-Adenosyl-L-homocysteine  (nucleus)
   Genes: (T26A5.7) or (C26E6.93) or (C32D5.5) or (C26E6.9)
   Evidence: PMID 17634190, 12242227, 12724425
   Note: proteins: T26A5.7, Y41D4B.12, C32D5.5, C26E6.9

11. S-Adenosyl-L-methionine, EC 2.1.1.43
   protein N6-methyl-L-lysine + S-Adenosyl-L-methionine => Histone N6,N6-dimethyl-L-lysine + S-Adenosyl-L-homocysteine  (nucleus)
   Genes: (T26A5.7) or (C26E6.93) or (C32D5.5) or (C26E6.9)
   Evidence: PMID 17634190, 12242227, 12724425
   Note: proteins: T26A5.7, Y41D4B.12, C32D5.5, C26E6.9

12. S-Adenosyl-L-methionine, EC 2.1.1.43
   Histone N6,N6-dimethyl-L-lysine + S-Adenosyl-L-methionine => Histone N6,N6,N6-trimethyl-L-lysine + H+ + S-Adenosyl-L-homocysteine  (nucleus)
   Genes: (T26A5.7) or (C26E6.93) or (C32D5.5) or (C26E6.9)
   Evidence: PMID 17634190, 12242227, 12724425
   Note: proteins: T26A5.7, Y41D4B.12, C32D5.5, C26E6.9

13. 3-hydroxybutyryl-CoA dehydratase, EC 4.2.1.55
   H2O + Crotonoyl-CoA => (R)-3-hydroxybutanoyl-CoA  (cytosol)
   Genes: ech-1
   Note: proteins: C29F3.1

14. BHBDCLOS_RXN_c, EC 1.1.1.35
   Nicotinamide adenine dinucleotide + (R)-3-hydroxybutanoyl-CoA => H+ + Nicotinamide adenine dinucleotide - reduced + Acetoacetyl-CoA  (cytosol)

15. 3-hydroxybutyryl-CoA dehydratase, EC 4.2.1.55
   H2O + Crotonoyl-CoA => (R)-3-hydroxybutanoyl-CoA  (mitochondrion)
   Genes: ech-1
   Note: proteins: C29F3.1

Genes: D2089.5, M05D6.7, C32D5.5, T26A5.7, C26E6.93, C26E6.9, F54D8.32, Y116F11B.3, F23B2.11, F23B2.12, ZK688.6, ZK112.1, ech-1